One subsystem of SRR9206312.asm1 (Gibbons-Lab/2021_microbiome_course_data), a genome-scale metabolic model of an organism or community that the file does not name: 9 reactions and 4 genes.
The model file names no subsystems; reactions are grouped by the subsystem or pathway that their identifiers have in BiGG, VMH, KEGG or MetaCyc, so a group may be only a fragment of its pathway.

reaction | equation | compartment | EC | gene rule | PMID
L-aminoadipate-semialdehyde dehydrogenase (NADH) | L 2 Aminoadipate 6 semialdehyde + H2O + Nicotinamide adenine dinucleotide => L 2 Aminoadipate + 2 H+ + Nicotinamide adenine dinucleotide - reduced | cytosol | 1.2.1.31 | - | -
2 aminoadipate transaminase | 2 Oxoadipate + L-Glutamate <=> L 2 Aminoadipate + 2-Oxoglutarate | cytosol | 2.6.1.39 | k141_144_32 | -
5-aminopentanoate:2-oxoglutarate aminotransferase | 5-Aminopentanoate + 2-Oxoglutarate <=> L-Glutamate + 5-Oxopentanoate | cytosol | 2.6.1.48 | k141_136_12 | -
Glutarate-semialdehyde:NAD+ oxidoreductase | H2O + Nicotinamide adenine dinucleotide + 5-Oxopentanoate <=> Glutarate + 2 H+ + Nicotinamide adenine dinucleotide - reduced | cytosol | 1.2.1.20 | - | -
Glutaryl-CoA synthetase | ATP + Coenzyme A + Glutarate => ADP + Glutaryl-CoA mitochondria + Phosphate | cytosol | 6.2.1.6 | k141_149_30 | -
Glutaryl CoAdihydrolipoamide S succinyltransferase | S-Glutaryldihydrolipoamide + Coenzyme A <=> Dihydrolipoamide + Glutaryl-CoA mitochondria | cytosol | 2.3.1.61 | k141_23_29 | -
Cadaverine aminotranferase | 1,5-Diaminopentane + 2-Oxoglutarate => L-Glutamate + H2O + H+ + Piperideine | cytosol | - | - | -
Piperideine dehydrogenase | 2 H2O + Nicotinamide adenine dinucleotide + Piperideine => 5-Aminopentanoate + H+ + Nicotinamide adenine dinucleotide - reduced | cytosol | 1.5.1 | - | -
2 Oxoadipatelipoamde 2 oxidoreductase decarboxylating and acceptor succinylating | 2 Oxoadipate + H+ + Lipoamide => S-Glutaryldihydrolipoamide + CO2 | cytosol | 1.2.4.2 | k141_23_29 | -

Genes: k141_144_32, k141_136_12, k141_149_30, k141_23_29

Subsystem: Lysine metabolism